Glutathione metabolism in Sinorhizobium meliloti 1021
Subsystem of Sinorhizobium_meliloti_1021_SEED_model (Unsaif/metabolic_modelling_advancements), a genome-scale metabolic model of Sinorhizobium meliloti 1021. It holds 6 reactions and 11 genes.
The model file names no subsystems; reactions are grouped by the subsystem or pathway that their identifiers have in BiGG, VMH, KEGG or MetaCyc, so a group may be only a fragment of its pathway.

- 5 Oxoproline + ATP + 2 H2O → H + Phosphate + L Glutamate + ADP in the cytosol. 5-Oxoproline amidohydrolase (ATP-hydrolysing) (EC 3.5.2.9), encoded by smb20023.
- ATP + L Cysteine + L Glutamate → H + gamma Glutamylcysteine + Phosphate + ADP in the cytosol. L-Glutamate:L-cysteine gamma-ligase (ADP-forming) (EC 6.3.2.2), encoded by smc00825.
- ATP + gamma Glutamylcysteine + Glycine → H + GSH + Phosphate + ADP in the cytosol. gamma-L-Glutamyl-L-cysteine:glycine ligase (ADP-forming) (EC 6.3.2.3), encoded by smc00419.
- GSH + H2O ⇌ L Glutamate + Cys Gly in the cytosol. glutathione hydralase (periplasmic) (EC 3.4.11.4), encoded by smb20585.
- H2O + Cys Gly ⇌ L Cysteine + Glycine in the cytosol. membrane alanyl aminopeptidase (EC 3.4.13.3), encoded by smc02825 or sma1473 or smc02370 or smb21002 or smc00298 or smc00585.
- NADP + 2 GSH ⇌ H + Oxidized glutathione + NADPH in the cytosol. glutathione:NADP+ oxidoreductase (EC 1.8.1.7), encoded by smc00154.

Genes: smc02825, sma1473, smc02370, smb21002, smc00298, smc00585, smc00825, smb20585, smc00154, smb20023, smc00419